One subsystem of AGORA2 Escherichia coli P0299438 2, a genome-scale metabolic model of Escherichia coli P0299438 2, version 2.01: 4 reactions and 4 genes.

1. Adenine Phosphoribosyltransferase, EC 2.4.2.7, 2.4.2.8
   Adenine + 5-Phospho-alpha-D-ribose 1-diphosphate -> AMP + Diphosphate  (cytosol)
   Genes: ECP02994382_RS06610

2. Guanine Phosphoribosyltransferase, EC 2.4.2.22, 2.4.2.7, 2.4.2.8
   Guanine + 5-Phospho-alpha-D-ribose 1-diphosphate -> GMP + Diphosphate  (cytosol)
   Genes: ECP02994382_RS23930 or ECP02994382_RS00525

3. Hypoxanthine Phosphoribosyltransferase (Hypoxanthine), EC 2.4.2.8
   Hypoxanthine + 5-Phospho-alpha-D-ribose 1-diphosphate -> IMP + Diphosphate  (cytosol)
   Genes: ECP02994382_RS23930

4. uracil phosphoribosyltransferase, EC 2.4.2.9
   5-Phospho-alpha-D-ribose 1-diphosphate + uracil -> Diphosphate + UMP  (cytosol)
   Genes: ECP02994382_RS13015 and unknown gene

Genes: ECP02994382_RS06610, ECP02994382_RS23930, ECP02994382_RS00525, ECP02994382_RS13015

Subsystem: Nucleotide salvage pathway